2702.478 (emmamglass/bacterialvaginosis_interactions): Taurine and hypotaurine metabolism
Organism: Gardnerella vaginalis
3 reactions and 2 genes.
The model file names no subsystems; reactions are grouped by the subsystem or pathway that their identifiers have in BiGG, VMH, KEGG or MetaCyc, so a group may be only a fragment of its pathway.
Gene identifiers with a prefix, such as gvh:HMPREF9231_0975, appear to be sequence matches in KEGG and can belong to other species.

reaction | equation | compartment | EC | gene rule | PMID
rxn34298_c: Acetyl-Coa:Phosphate Acetyltransferase | Phosphate + Acetyl-CoA <-> CoA + Acetylphosphate | cytosol | 2.3.1.8 | gvh:HMPREF9231_0975 | -
rxn34299_c: Acetate Kinase (Ec:2.7.2.1) | ATP + Acetate <-> ADP + Acetylphosphate | cytosol | 2.7.2.1, 2.7.2.15 | gvh:HMPREF9231_0976 | -
rxn01785_c: Cysteamine:oxygen oxidoreductase | Cysteamine + O2 <-> H+ + Hypotaurine | cytosol | 1.13.11.19 | - | -